One subsystem of AGORA2 Campylobacter coli 86119, a genome-scale metabolic model of Campylobacter coli 86119, version 2.01: 22 reactions and 17 genes.

reaction | equation | compartment | EC | gene rule | PMID
alcophosphamide:NAD+ oxidoreductase | Aldophosphamide + H+ + NADH <-> Alcophosphamide + NAD+ | cytosol | - | WP_002804011.1 or CCO16_RS07060 | -
2-carboxybenzaldehyde dehydrogenase | H2O + NAD+ + o-Formylbenzoic acid <-> 2 H+ + NADH + Phthalate | cytosol | - | WP_002797156.1 or CCO16_RS06150 | -
cyclohexane-1,2-dione acylhydrolase (decyclizing) | 6-Oxohexanoate + H+ <-> Cyclohexan-1,2-dione + H2O | cytosol | - | FOC43_RS07425 | -
cis-3-Chloro-2-propene-1-ol:NAD+ oxidoreductase | cis-3-Chloro-2-propene-1-ol + NAD+ <-> cis-3-Chloroallyl aldehyde + H+ + NADH | cytosol | - | CCO16_RS07060 or WP_002804011.1 | -
5-deoxy-5-fluorocytidine aminohydrolase | 5-Deoxy-5-fluorocytidine + H2O + H+ <-> 5-Deoxy-5-fluorouridine + Ammonium | cytosol | - | CCO16_RS00740 | -
formaldehyde:NAD+ oxidoreductase (mycothiol-formylating) | formaldehyde + Mycothiol + NAD+ <-> H+ + NADH + S-Formylmycothiol | cytosol | - | CCO16_RS06150 or WP_002797156.1 | -
5-fluorouridine monophosphate:diphosphate phospho-alpha-D-ribosyl-transferase | 5-Fluorouracil + H+ + 5-Phospho-alpha-D-ribose 1-diphosphate <-> 5-Fluorouridine monophosphate + Diphosphate | cytosol | - | CCO16_RS08160 or purF or CCO16_RS04140 | -
ATP:guanidinoethyyl-methyl-phosphate phosphotransferase | ATP + Guanidinoethyl methyl phosphate <-> ADP + H+ + N-Phosphoguanidinoethyl methyl phosphate | cytosol | - | CCO16_RS04415 | -
(1-Hydroxycyclohexan-1-yl)acetyl-CoA cyclohexanone-lyase | (1-Hydroxycyclohexan-1-yl)acetyl-CoA <-> Acetyl-CoA + Cyclohexanone + H+ | cytosol | - | CCO16_RS04150 | -
Trichloroethanol:NAD+ Oxidoreductase | Chloral Hydrate + H+ + NADH -> Trichloroethanol + H2O + NAD+ | cytosol | 1.1.1.1 | WP_002804011.1 or CCO16_RS07060 | -
4-Hydroxymethylsalicylaldehyde: NAD+ Oxidoreductase | 2-Hydroxy-4-hydroxymethyl-benzaldehyde + H2O + NAD+ <-> 4-Hydroxymethylsalicylate + 2 H+ + NADH | cytosol | - | CCO16_RS06150 or WP_002797156.1 | -
1-Hydroxy-2-naphthaldehyde: NAD+ Oxidoreductase | 1-Hydroxy-2-naphthaldehyde + H2O + NAD+ <-> 1-Hydroxy-2-naphthoate + 2 H+ + NADH | cytosol | - | WP_002797156.1 or CCO16_RS06150 | -
4-hydroxy-5-phenyltetrahydro-1,3-oxazin-2-one:NAD+ oxidoreductase | 4-Hydroxy-5-phenyltetrahydro-1,3-oxazin-2-one + NAD+ <-> 5-Phenyl-1,3-oxazinane-2,4-dione + H+ + NADH | cytosol | - | WP_002804011.1 or CCO16_RS07060 | -
ATP:5-methyldeoxycytidine-5-phosphate phosphotransferase | ATP + Deoxy-5-methylcytidylate <-> 5-Methyldeoxycytidine diphosphate + ADP | cytosol | - | pyrH | -
3-Methylsalicylaldehyde: NAD+ Oxidoreductase | H2O + 2-Hydroxy-3-methylbenzaldehyde + NAD+ <-> 3-Methylsalicylate + 2 H+ + NADH | cytosol | - | CCO16_RS06150 or WP_002797156.1 | -
1-Naphthaldehyde: NAD+ Oxidoreductase | 1-Naphthaldehyde + H2O + NAD+ <-> alpha-Naphthoic acid + 2 H+ + NADH | cytosol | - | WP_002797156.1 or CCO16_RS06150 | -
2-Naphthaldehyde: NAD+ Oxidoreductase | 2-Naphthaldehyde + H2O + NAD+ <-> beta-Naphthoic acid + 2 H+ + NADH | cytosol | - | WP_002797156.1 or CCO16_RS06150 | -
Pentanamide amidohydrolase | H2O + Pentanamide <-> Valeric Acid + Ammonium | cytosol | - | pxpB or WP_002779515.1 | -
2-phenyl-1,3-propanediol monocarbamate:NAD+ oxidoreductase | 2-Phenyl-1,3-propanediol monocarbamate + NAD+ <-> 3-Carbamoyl-2-phenylpropionaldehyde + H+ + NADH | cytosol | - | CCO16_RS07060 or WP_002804011.1 | -
trans-3-Chloro-2-propene-1-ol:NAD+ oxidoreductase | NAD+ + trans-3-Chloro-2-propene-1-ol <-> H+ + NADH + trans-3-Chloroallyl aldehyde | cytosol | - | WP_002804011.1 or CCO16_RS07060 | -
6-thioinosine 5-monophosphate:NAD+ oxidoreductase | 6-Thioinosine 5-monophosphate + H2O + NAD+ <-> 6-Thioxanthine 5-monophosphate + H+ + NADH | cytosol | - | WP_002803448.1 | -
ATP:viomycin O-phosphotransferase | ATP + Viomycin <-> ADP + H+ + O-Phosphoviomycin | cytosol | - | CCO16_RS00535 or FOC43_RS06245 | -

Genes: WP_002804011.1, CCO16_RS07060, WP_002797156.1, CCO16_RS06150, FOC43_RS07425, CCO16_RS00740, CCO16_RS08160, purF, CCO16_RS04140, CCO16_RS04415, CCO16_RS04150, pyrH, pxpB, WP_002779515.1, WP_002803448.1, CCO16_RS00535, FOC43_RS06245

Subsystem: Xenobiotics metabolism